Reactions with no subsystem in an organism or community that the file does not name (part 2 of 2)
Subsystem of gapfilled_cpd02229_c0 (C-CoMP-STC/GEM-mit1002), a genome-scale metabolic model of an organism or community that the file does not name. It holds 316 reactions and 235 genes.

reaction | equation | compartment | EC | gene rule | PMID
rxn12640_c0: methionyl aminopeptidase | H2O + ala-L-glu-L <=> L-Glutamate + L-Alanine | cytosol | - | 1614 or 1614 or 3567 or 2371 or 1948 or 977 or 3092 or 3178 | -
rxn02792_c0: gamma-glutamyltranspeptidase family protein | L-Glutamate + H+ + L-3-Cyanoalanine => H2O + CO2 + gamma-Glutamyl-3-aminopropiononitrile | cytosol | 2.3.2.2 | 521 or 1529 or 2173 or 402 | -
rxn07225_c0: diamine:2-oxoglutarate aminotransferase | 2-Oxoglutarate + alpha,omega-Diamine <=> L-Glutamate + omega-Aminoaldehyde | cytosol | 2.6.1.29 | - | -
rxn12644_c0: methionyl aminopeptidase | H2O + ala-L-Thr-L <=> L-Alanine + L-Threonine | cytosol | - | 1614 or 1614 or 3567 or 2371 or 1948 or 977 or 3092 or 3178 | -
rxn12639_c0: aminopeptidase | H2O + Ala-Gln <=> L-Alanine + L-Glutamine | cytosol | 3.4.13.18 | 1614 or 1614 or 3567 or 2371 or 1948 or 977 or 3092 or 3178 | -
rxn12633_c0: aminopeptidase | H2O + ala-L-asp-L <=> L-Alanine + L-Aspartate | cytosol | 3.4.13.18 | 1614 or 1614 or 3567 or 2371 or 1948 or 977 or 3092 or 3178 | -
rxn12642_c0: aminopeptidase | H2O + Ala-His <=> L-Alanine + L-Histidine | cytosol | 3.4.13.18 | 1614 or 1614 or 3567 or 2371 or 1948 or 977 or 3092 or 3178 | -
rxn12636_c0: methionyl aminopeptidase | H2O + H+ + met-L-ala-L <=> L-Alanine + L-Methionine | cytosol | - | 1614 or 1614 or 3567 or 2371 or 1948 or 977 or 3092 or 3178 | -
rxn07439_c0: L-methionine:thioredoxin-disulfide S-oxidoreductase [L-methionine (R)-S-oxide-forming] | H2O + L-Methionine + trdox <=> trdrd + L-Methionine (R)-S-oxide | cytosol | 1.8.4.14 | 1942 | -
rxn05733_c0: O3-acetyl-L-serine:thiosulfate 2-amino-2-carboxyethyltransferase (reducing, L-cysteine-forming) | H2S2O3 + O-Acetyl-L-serine + trdrd => Acetate + H+ + Sulfite + L-Cysteine + trdox | cytosol | 2.5.1.47, 2.5.1.49 | 2152 | -
rxn09069_c0: phosphoadenylyl-sulfate reductase (glutaredoxin) | 3-phosphoadenylylsulfate + glutaredoxin (reduced) <=> Adenosine 3-5-bisphosphate + H+ + Sulfite + glutaredoxin (oxidized) | cytosol | 1.8.4.8 | 473 | -
rxn00137_c0: Adenosine 3',5'-bisphosphate 3'-phosphohydrolase | H2O + Adenosine 3-5-bisphosphate => Phosphate + AMP | cytosol | 3.1.3.7 | 1233 or 3872 | -
rxn09234_c0: ribonucleoside-diphosphate reductase (UDP) (glutaredoxin) | UDP + glutaredoxin (reduced) <=> H2O + dUDP + glutaredoxin (oxidized) | cytosol | - | 473 | -
rxn09232_c0: ribonucleoside-diphosphate reductase (GDP) (glutaredoxin) | GDP + glutaredoxin (reduced) <=> H2O + dGDP + glutaredoxin (oxidized) | cytosol | - | 473 | -
rxn07438_c0: peptide-methionine:thioredoxin-disulfide S-oxidoreductase | H2O + trdox + Peptide-L-methionine <=> trdrd + Peptide-L-methionine (R)-S-oxide | cytosol | 1.8.4.12 | 2313 | -
rxn05256_c0: AMP,sulfite:thioredoxin-disulfide oxidoreductase(adenosine-5'-phosphosulfate-forming) | APS + trdrd => AMP + H+ + Sulfite + trdox | cytosol | 1.8.4.10 | 3265 | -
rxn09296_c0: hydrogen peroxide reductase (thioredoxin) | H2O2 + trdrd => 2 H2O + trdox | cytosol | 1.11.1.- | 2124 | -
rxn12635_c0: aminopeptidase | H2O + Gly-Met <=> Glycine + L-Methionine | cytosol | 3.4.13.18 | 1614 or 1614 or 3567 or 2371 or 1948 or 977 or 3092 or 3178 | -
rxn12845_c0: Gly-Leu aminopeptidase | H2O + Gly-Leu <=> Glycine + L-Leucine | cytosol | 3.4.11.2 | 1614 or 1614 or 3567 or 2371 or 1948 or 977 or 3092 or 3178 | -
rxn12645_c0: methionyl aminopeptidase | H2O + gly-asn-L <=> Glycine + L-Asparagine | cytosol | - | 1614 or 1614 or 3567 or 2371 or 1948 or 977 or 3092 or 3178 | -
rxn00273_c0: Acetyl-CoA:glycine C-acetyltransferase | Acetyl-CoA + Glycine <=> CoA + 2-Amino-acetoacetate | cytosol | 2.3.1.29 | - | -
rxn11130_c0: rxn11130 | NAD + L-Threonine <=> NADH + H+ + 2-Amino-acetoacetate | cytosol | - | - | -
rxn04989_c0: L-phenylalanine,tetrahydrobiopterin:oxygen oxidoreductase(4-hydroxylating) | O2 + L-Phenylalanine + Tetrahydrobiopterin => L-Tyrosine + 4a-Hydroxytetrahydrobiopterin | cytosol | 1.14.16.1 | 1115 | -
rxn03236_c0: 4a-hydroxytetrahydrobiopterin hydro-lyase | 4a-Hydroxytetrahydrobiopterin <=> H2O + Dihydrobiopterin | cytosol | 4.2.1.96 | 1694 | -
rxn09240_c0: Sulfate adenyltransferase | H2O + ATP + GTP + Sulfate => Phosphate + PPi + GDP + H+ + APS | cytosol | - | 1232 and 1235 | -
rxn10126_c0: succinate dehyrdogenase | FADH2 + Ubiquinone-8 => FAD + H+ + Ubiquinol-8 | cytosol | - | 1866 or 1865 | -
rxn05377_c0: 12-methyl-3-hydroxy-tetra-decanoyl-ACP hydro-lyase | 12-methyl-3-hydroxy-tetra-decanoyl-ACP <=> H2O + 12-methyl-trans-tetra-dec-2-enoyl-ACP | cytosol | 4.2.1.0 | 1960 | -
rxn00816_c0: Lactose galactohydrolase | H2O + LACT <=> D-Glucose + Galactose | cytosol | 3.2.1.108, 3.2.1.23 | 225 | -
rxn08129_c0: Amylomaltase (maltohexaose) | Maltose + Maltohexaose <=> D-Glucose + Maltoheptaose | cytosol | 2.4.1.25 | 2317 | -
rxn08137_c0: P1,P5-bis(5'-adenosyl)pentaphosphate nucleotidohydrolase (ATP-forming) | H2O + Bis(5'-adenosyl) pentaphosphate <=> ATP + ADP | cytosol | 3.6.1.61 | 759 | -
rxn05369_c0: 8-methyl-3-hydroxy-decanoyl-ACP hydro-lyase | 8-methyl-3-hydroxy-decanoyl-ACP <=> H2O + 8-methyl-trans-dec-2-enoyl-ACP | cytosol | 4.2.1.0 | 1960 | -
rxn11944_c0: Methyltransferase | S-Adenosyl-L-methionine + Tetrahydropteroyltri-L-glutamate => S-Adenosyl-homocysteine + H+ + 5-Methyltetrahydropteroyltri-L-glutamate | cytosol | 2.1.1.- | 2265 | -
rxn08296_c0: diacylglycerol kinase (n-C14:1) | ATP + 1,2-Diacyl-sn-glycerol ditetradec-7-enoyl => ADP + 1,2-ditetradec-7-enoyl-sn-glycerol 3-phosphate | cytosol | 2.7.1.107 | 2042 or 292 | -
rxn08308_c0: CDP-diacylglycerol synthetase (n-C14:1) | CTP + 1,2-ditetradec-7-enoyl-sn-glycerol 3-phosphate => PPi + H+ + CDP-1,2-ditetradec-7-enoylglycerol | cytosol | 2.7.7.41 | 983 | -
rxn10254_c0: anteisoheptadecanoyl-Diacylglycerol kinase | ATP + 1,2-Dianteisoheptadecanoyl-sn-glycerol <=> ADP + 1,2-dianteisoheptadecanoyl-sn-glycerol 3-phosphate | cytosol | 2.7.1.107 | 2042 or 292 | -
rxn10221_c0: anteisoheptadecanoyl-phosphatidate cytidylyltransferase | CTP + 1,2-dianteisoheptadecanoyl-sn-glycerol 3-phosphate => PPi + H+ + CDP-1,2-dianteisoheptadecanoylglycerol | cytosol | 2.7.7.41 | 983 | -
rxn05386_c0: 5-methyl-3-hydroxy-hexanoyl-ACP hydro-lyase | 5-methyl-3-hydroxy-hexanoyl-ACP <=> H2O + 5-methyl-trans-hex-2-enoyl-ACP | cytosol | 4.2.1.0 | 1960 or 988 | -
rxn02270_c0: Branched-chain acyl-CoA dehydrogenase | FADH2 + Tiglyl-CoA => FAD + H+ + 2-Methylbutyryl-CoA | cytosol | 1.3.99.12 | 1899 | -
rxn05390_c0: 7-methyl-3-hydroxy-octanoyl-ACP hydro-lyase | 7-methyl-3-hydroxy-octanoyl-ACP <=> H2O + 7-methyl-trans-oct-2-enoyl-ACP | cytosol | 4.2.1.0 | 988 or 1960 | -
rxn03264_c0: ATP:L-selenomethione S-adenosyltransferase | H2O + ATP + Selenomethionine => Phosphate + PPi + H+ + Se-Adenosylselenomethionine | cytosol | 2.5.1.6 | 838 | -
rxn10060_c0: NAD kinase (dTTP) | NAD + TTP => NADP + H+ + dTDP | cytosol | 2.7.1.23 | 1392 | -
rxn10307_c0: palmitoyl-lipoteichoic acid synthesis (n=24), linked, N-acetylglucosamine substituted | 24 UDP-N-acetylglucosamine + Palmitoyllipoteichoic acid (n=24), linked, unsubstituted <=> 24 UDP + Palmitoyllipoteichoic acid (n=24), linked, N-acetyl-D-glucosamine | cytosol | 2.7.8.- | 953 | -
rxn12638_c0: methionyl aminopeptidase | H2O + gly-pro-L => Glycine + L-Proline | cytosol | - | 1614 or 1614 or 3567 or 2371 or 1948 or 977 or 3092 or 3178 | -
rxn13741_c0: proline oxidase | L-Proline + Ubiquinone-8 => H+ + 1-Pyrroline-5-carboxylate + Ubiquinol-8 | cytosol | 1.5.1.2 | 617 | -
rxn05248_c0: FACOAL150(anteiso) | ATP + CoA + fa4 => PPi + AMP + fa4coa | cytosol | 6.2.1.3 | 2502 or 3251 or 2279 or 2454 or 744 or 2455 or 781 | -
rxn08078_c0: N-Acetyl-D-glucosamine(anhydrous)N-Acetylmuramyl-tetrapeptide beta -1,4-N-acetylglucosaminidase | H2O + N-Acetyl-D-glucosamine(anhydrous)N-Acetylmuramyl-tetrapeptide <=> N-Acetyl-D-glucosamine + 1,6-anhydrous-N-Acetylmuramyl-tetrapeptide | cytosol | - | 1578 or 523 | -
rxn08124_c0: anhydrous-N-Acetylmuramyl-tetrapeptide amidase | H2O + 1,6-anhydrous-N-Acetylmuramyl-tetrapeptide <=> L-alanine-D-glutamate-meso-2,6-diaminoheptanedioate-D-alanine + 1,6-anhydrous-N-Acetylmuramate | cytosol | - | 2903 or 3032 or 3670 | -
rxn09360_c0: UDP-N-acetylmuramate:L-alanyl-gamma-D-glutamyl-meso-diaminopimelate-D-alanine ligase | ATP + UDP-MurNAc + L-alanine-D-glutamate-meso-2,6-diaminoheptanedioate-D-alanine => ADP + Phosphate + H+ + UDP-N-acetylmuramoyl-L-alanyl-D-gamma-glutamyl-meso-2,6-diaminopimelate-D-alanine | cytosol | - | 161 | -
rxn08076_c0: N-Acetyl-D-glucosamine(anhydrous)N-Acetylmuramyl-tetrapeptide amidase | H2O + N-Acetyl-D-glucosamine(anhydrous)N-Acetylmuramyl-tetrapeptide <=> L-alanine-D-glutamate-meso-2,6-diaminoheptanedioate-D-alanine + N-Acetyl-D-glucosamine(anhydrous)N-Acetylmuramic acid | cytosol | - | 3032 or 3670 or 2903 | -
rxn08073_c0: N-Acetyl-D-glucosamine(anhydrous)N-Acetylmuramyl-tripeptide amidase | H2O + N-Acetyl-D-glucosamine(anhydrous)N-Acetylmuramyl-tripeptide <=> L-alanine-D-glutamate-meso-2,6-diaminoheptanedioate + N-Acetyl-D-glucosamine(anhydrous)N-Acetylmuramic acid | cytosol | - | 2903 or 3032 or 3670 | -
rxn08123_c0: anhydrous-N-Acetylmuramyl-tripeptide amidase | H2O + 1,6-anhydrous-N-Acetylmuramyl-tripeptide <=> L-alanine-D-glutamate-meso-2,6-diaminoheptanedioate + 1,6-anhydrous-N-Acetylmuramate | cytosol | - | 2903 or 3032 or 3670 | -
rxn08136_c0: 1,6-anhydrous-N-Acetylmuramate kinase | H2O + ATP + 1,6-anhydrous-N-Acetylmuramate => ADP + MurNAc 6-phosphate | cytosol | - | 3047 | -
rxn07981_c0: 3-hydroxyacyl-[acyl-carrier-protein] dehydratase (n-C4:0) | (R)-3-Hydroxyacyl-[acyl-carrier protein] <=> H2O + But-2-enoyl-[acyl-carrier protein] | cytosol | 4.2.1.58 | 1960 | -
rxn08792_c0: lactate oxidation | L-Lactate + Ubiquinone-8 => Pyruvate + Ubiquinol-8 | cytosol | 1.1.2.3 | 3189 or 3602 or 3221 | -
rxn10256_c0: isopentadecanoyl-Diacylglycerol kinase | ATP + 1,2-Diisopentadecanoyl-sn-glycerol <=> ADP + 1,2-diisopentadecanoyl-sn-glycerol 3-phosphate | cytosol | 2.7.1.107 | 2042 or 292 | -
rxn10223_c0: isopentadecanoyl-phosphatidate cytidylyltransferase | CTP + 1,2-diisopentadecanoyl-sn-glycerol 3-phosphate => PPi + H+ + CDP-1,2-diisopentadecanoylglycerol | cytosol | 2.7.7.41 | 983 | -
rxn10314_c0: anteisopentadecanoyl-lipoteichoic acid synthesis (n=24), linked, N-acetylglucosamine substituted | 24 UDP-N-acetylglucosamine + Anteisopentadecanoyllipoteichoic acid (n=24), linked, unsubstituted <=> 24 UDP + Anteisopentadecanoyllipoteichoic acid (n=24), linked, N-acetyl-D-glucosamine | cytosol | 2.7.8.- | 953 | -
rxn08297_c0: diacylglycerol kinase (n-C16:0) | ATP + 1,2-Diacyl-sn-glycerol dihexadecanoyl => ADP + 1,2-dihexadecanoyl-sn-glycerol 3-phosphate | cytosol | 2.7.1.107 | 2042 or 292 | -
rxn08309_c0: CDP-diacylglycerol synthetase (n-C16:0) | CTP + 1,2-dihexadecanoyl-sn-glycerol 3-phosphate => PPi + H+ + CDP-1,2-dihexadecanoylglycerol | cytosol | 2.7.7.41 | 983 | -
rxn03406_c0: Undecaprenyl-diphospho-N-acetylmuramoyl-(N-acetylglucosamine)- | ATP + NH3 + Undecaprenyl-diphospho-N-acetylmuramoyl-(N-acetylglucosamine)-L-alanyl-D-glutamyl-L-lysyl-D-alanyl-D-alanine => ADP + Phosphate + H+ + Undecaprenyl-diphospho-N-acetylmuramoyl-(N-acetylglucosamine)-L-alanyl-D-glutaminyl-L-lysyl-D-alanyl-D-alanine | cytosol | 6.3.1.2 | 3079 | -
rxn05398_c0: 11-methyl-3-hydroxy-dodecanoyl-ACP hydro-lyase | 11-methyl-3-hydroxy-dodecanoyl-ACP <=> H2O + 11-methyl-trans-dodec-2-enoyl-ACP | cytosol | 4.2.1.0 | 1960 or 988 | -
rxn09562_c0: guanylate kinase (GMP:dATP) | H+ + dATP + GMP <=> GDP + dADP | cytosol | - | 101 | -
rxn05365_c0: 6-methyl-3-hydroxy-octanoyl-ACP hydro-lyase | 6-methyl-3-hydroxy-octanoyl-ACP <=> H2O + 6-methyl-trans-oct-2-enoyl-ACP | cytosol | 4.2.1.0 | 1960 | -
rxn07976_c0: 3-hydroxyacyl-[acyl-carrier-protein] dehydratase (n-C12:1) | (R)-3-hydroxy-cis-dodec-5-enoyl-[acyl-carrier protein] <=> H2O + trans-3-cis-5-dodecenoyl-[acyl-carrier protein] | cytosol | 4.2.1.61 | 988 or 1960 | -
rxn08893_c0: murein D,D-carboxypeptidase (murein5p4p) (periplasm) | H2O + two linked disacharide pentapeptide and tetrapeptide murein units (uncrosslinked, middle of chain) <=> D-Alanine + two linked disacharide tetrapeptide murein units (uncrosslinked, middle of chain) | cytosol | 3.4.16.4 | 1771 or 1826 | -
rxn08890_c0: murein D,D-carboxypeptidase (murein5px4p) (periplasm) | H2O + two disacharide linked murein units, pentapeptide crosslinked tetrapeptide (A2pm->D-ala) (middle of chain) <=> D-Alanine + two disacharide linked murein units, tetrapeptide corsslinked tetrapeptide (A2pm->D-ala) (middle of chain) | cytosol | 3.4.16.4 | 1771 or 1826 | -
rxn08895_c0: murein D,D-endopeptidase (murein4px4p) (periplasm) | H2O + two disacharide linked murein units, tetrapeptide corsslinked tetrapeptide (A2pm->D-ala) (middle of chain) <=> two linked disacharide tetrapeptide murein units (uncrosslinked, middle of chain) | cytosol | - | 1771 or 1826 | -
rxn07980_c0: 3-hydroxyacyl-[acyl-carrier-protein] dehydratase (n-C18:1) | (R)-3-hydroxy-cis-vacc-11-enoyl-[acyl-carrier protein] <=> H2O + trans-3-cis-11-vacceoyl-[acyl-carrier protein] | cytosol | 4.2.1.61 | 1960 | -
rxn00058_c0: Ferrocytochrome-c:oxygen oxidoreductase | O2 + 4 H+ + 4 Cytochrome c2+ => 2 H2O + 4 Cytochrome c3+ | cytosol | 1.7.2.1, 1.9.3.1 | 4027 or 3914 or 3911 or 4028 or 4028 or 3913 | -
rxn05381_c0: 14-methyl-3-hydroxy-hexa-decanoyl-ACP hydro-lyase | 14-methyl-3-hydroxy-hexa-decanoyl-ACP <=> H2O + 14-methyl-trans-hexa-dec-2-enoyl-ACP | cytosol | 4.2.1.0 | 988 or 1960 | -
rxn05735_c0: aldehyde dehydrogenase (aminoacetaldehyde, NAD) | H2O + NAD + Aminoacetaldehyde => NADH + Glycine + 2 H+ | cytosol | - | 517 or 3212 | -
rxn01133_c0: Acetyl-CoA:maltose O-acetyltransferase | Acetyl-CoA + Maltose => CoA + Acetyl-maltose | cytosol | 2.3.1.79 | 1384 | -
rxn12643_c0: aminopeptidase | H2O + Ala-Leu => L-Alanine + L-Leucine | cytosol | 3.4.13.18 | 1614 or 1614 or 3567 or 2371 or 1948 or 977 or 3092 or 3178 | -
rxn05406_c0: 15-methyl-3-hydroxy-hexa-decanoyl-ACP hydro-lyase | 15-methyl-3-hydroxy-hexa-decanoyl-ACP <=> H2O + 15-methyl-trans-hexa-dec-2-enoyl-ACP | cytosol | 4.2.1.0 | 1960 or 988 | -
rxn05251_c0: FACOAL170(anteiso) | ATP + CoA + fa12 => PPi + AMP + fa12coa | cytosol | 6.2.1.3 | 2502 or 3251 or 2279 or 2454 or 744 or 2455 or 781 | -
rxn08442_c0: fatty-acid-CoA thioesterase (tetradecenoate) | H2O + Tetradecenoyl-CoA => CoA + 2 H+ + tetradecenoate | cytosol | - | 1938 | -
rxn07978_c0: 3-hydroxyacyl-[acyl-carrier-protein] dehydratase (n-C16:1) | (R)-3-hydroxy-cis-palm-9-eoyl-[acyl-carrier protein] <=> H2O + trans-3-cis-9-palmitoleoyl-[acyl-carrier protein] | cytosol | 4.2.1.61 | 1960 | -
rxn09176_c0: polyphosphate kinase | ATP + Phosphate <=> ADP + PPi | cytosol | 2.7.4.1 | 850 | -
rxn03269_c0: dTDP-6-deoxy-L-mannose:NADP+ 4-oxidoreductase | NADP + GDP-L-rhamnose <=> NADPH + H+ + GDP-4-oxo-L-rhamnose | cytosol | 1.1.1.133 | 3442 | -
rxn05734_c0: aldehyde dehydrogenase (glyoxylate, NAD) | H2O + NAD + Glyoxalate <=> NADH + 2 H+ + Oxalate | cytosol | - | 517 or 3212 | -
rxn10258_c0: isohexadecanoyl-Diacylglycerol kinase | ATP + 1,2-Diisohexadecanoyl-sn-glycerol => ADP + 1,2-diisohexadecanoyl-sn-glycerol 3-phosphate | cytosol | 2.7.1.107 | 2042 or 292 | -
rxn10225_c0: isohexadecanoyl-phosphatidate cytidylyltransferase | CTP + 1,2-diisohexadecanoyl-sn-glycerol 3-phosphate => PPi + H+ + CDP-1,2-diisohexadecanoylglycerol | cytosol | 2.7.7.41 | 983 | -
rxn08847_c0: Lysophospholipase L2 (2-acylglycerophosphoglycerol, n-C14:1) | H2O + 2-Acyl-sn-glycero-3-phosphoglycerol tetradec-7-enoyl => H+ + Glycerophosphoglycerol + tetradecenoate | cytosol | 3.1.1.5 | 465 or 1262 or 2939 | -
rxn08299_c0: diacylglycerol kinase (n-C18:0) | ATP + 1,2-Diacyl-sn-glycerol dioctadecanoyl => ADP + 1,2-dioctadecanoyl-sn-glycerol 3-phosphate | cytosol | 2.7.1.107 | 2042 or 292 | -
rxn08311_c0: CDP-diacylglycerol synthetase (n-C18:0) | CTP + 1,2-dioctadecanoyl-sn-glycerol 3-phosphate => PPi + H+ + CDP-1,2-dioctadecanoylglycerol | cytosol | 2.7.7.41 | 983 | -
rxn00066_c0: NADH:hydrogen-peroxide oxidoreductase | NADH + H2O2 + H+ => 2 H2O + NAD | cytosol | 1.11.1.1 | 1711 or 1710 | -
rxn01103_c0: 3-Phospho-D-glyceroyl phosphate phosphohydrolase | H2O + 1,3-Bisphospho-D-glycerate => Phosphate + H+ + 3-Phosphoglycerate | cytosol | 3.6.1.7 | 272 | -
rxn00547_c0: ATP:D-fructose 6-phosphotransferase | ATP + D-Fructose => ADP + H+ + D-fructose-6-phosphate | cytosol | 2.7.1.1, 2.7.1.4 | 3649 | -
rxn00559_c0: D-mannose-6-phosphate aldose-ketose-isomerase | D-mannose-6-phosphate <=> D-fructose-6-phosphate | cytosol | 5.3.1.8 | 1542 or 3464 | -
rxn00558_c0: D-glucose-6-phosphate aldose-ketose-isomerase | D-glucose-6-phosphate <=> D-fructose-6-phosphate | cytosol | 5.3.1.9 | 2977 | -
rxn00551_c0: diphosphate:D-fructose-6-phosphate 1-phosphotransferase | PPi + D-fructose-6-phosphate <=> Phosphate + H+ + D-fructose-1,6-bisphosphate | cytosol | 2.7.1.90 | - | -
rxn05402_c0: 13-methyl-3-hydroxy-tetra-decanoyl-ACP hydro-lyase | 13-methyl-3-hydroxy-tetra-decanoyl-ACP <=> H2O + 13-methyl-trans-tetra-dec-2-enoyl-ACP | cytosol | 4.2.1.0 | 1960 | -
rxn10253_c0: isoheptadecanoyl-Diacylglycerol kinase | ATP + 1,2-Diisoheptadecanoyl-sn-glycerol <=> ADP + 1,2-diisoheptadecanoyl-sn-glycerol 3-phosphate | cytosol | 2.7.1.107 | 2042 or 292 | -
rxn10220_c0: isoheptadecanoyl-phosphatidate cytidylyltransferase | CTP + 1,2-diisoheptadecanoyl-sn-glycerol 3-phosphate => PPi + H+ + CDP-1,2-diisoheptadecanoylglycerol | cytosol | 2.7.7.41 | 983 | -
rxn07979_c0: 3-hydroxyacyl-[acyl-carrier-protein] dehydratase (n-C18:0) | R-3-Hydroxyoctadecanoyl-acyl-carrierprotein- <=> H2O + trans-octadec-2-enoyl-[acyl-carrier protein] | cytosol | 4.2.1.61 | 988 | -
rxn05373_c0: 10-methyl-3-hydroxy-dodecanoyl-ACP hydro-lyase | 10-methyl-3-hydroxy-dodecanoyl-ACP <=> H2O + 10-methyl-trans-dodec-2-enoyl-ACP | cytosol | 4.2.1.0 | 988 or 1960 | -
rxn05460_c0: 3-Oxooctodecanoyl-ACP:malonyl-[acyl-carrier-protein] C-acyltransferase (decarboxylating) | hexadecanoyl-acp + Malonyl-acyl-carrierprotein- => CO2 + ACP + 3-Oxooctodecanoyl-ACP | cytosol | 2.3.1.0 | 2453 or 1666 | -
rxn05461_c0: 3-Hydroxyoctodecanoyl-ACP:NADP+ oxidoreductase | NADPH + H+ + 3-Oxooctodecanoyl-ACP <=> NADP + 3-Hydroxyoctodecanoyl-ACP | cytosol | 1.1.1.0 | 1664 | -
rxn05462_c0: trans-Octodec-2-enoyl-ACP hydro-lyase | 3-Hydroxyoctodecanoyl-ACP <=> H2O + trans-Octodec-2-enoyl-ACP | cytosol | 4.2.1.0 | 988 | -
rxn10313_c0: isopentadecanoyl-lipoteichoic acid synthesis (n=24), linked, N-acetylglucosamine substituted | 24 UDP-N-acetylglucosamine + Isopentadecanoyllipoteichoic acid (n=24), linked, unsubstituted <=> 24 UDP + Isopentadecanoyllipoteichoic acid (n=24), linked, N-acetyl-D-glucosamine | cytosol | 2.7.8.- | 953 | -
rxn03990_c0: nitric oxide, NAD(P)H2:oxygen oxidoreductase | NADH + 2 O2 + 2 NO => NAD + H+ + 2 Nitrate | cytosol | 1.14.12.17 | 3138 | -
rxn10257_c0: anteisopentadecanoyl-Diacylglycerol kinase | ATP + 1,2-Dianteisopentadecanoyl-sn-glycerol <=> ADP + 1,2-dianteisopentadecanoyl-sn-glycerol 3-phosphate | cytosol | 2.7.1.107 | 2042 or 292 | -
rxn10224_c0: anteisopentadecanoyl-phosphatidate cytidylyltransferase | CTP + 1,2-dianteisopentadecanoyl-sn-glycerol 3-phosphate => PPi + H+ + CDP-1,2-dianteisopentadecanoylglycerol | cytosol | 2.7.7.41 | 983 | -
rxn05394_c0: 9-methyl-3-hydroxy-decanoyl-ACP hydro-lyase | 9-methyl-3-hydroxy-decanoyl-ACP <=> H2O + 9-methyl-trans-dec-2-enoyl-ACP | cytosol | 4.2.1.0 | 1960 | -
rxn08840_c0: Lysophospholipase L2 (2-acylglycerophosphoethanolamine, n-C14:1) | H2O + 2-Acyl-sn-glycero-3-phosphoethanolamine tetradec-7-enoyl => H+ + Glycerophosphoethanolamine + tetradecenoate | cytosol | 3.1.1.5 | 465 or 1262 or 2939 | -
rxn05247_c0: FACOAL140(ISO) | ATP + CoA + fa1 => PPi + AMP + fa1coa | cytosol | 6.2.1.3 | 2502 or 3251 or 2279 or 2454 or 744 or 2455 or 781 | -
rxn03991_c0: nitric oxide, NADPH2:oxygen oxidoreductase | NADPH + 2 O2 + 2 NO => NADP + H+ + 2 Nitrate | cytosol | 1.14.12.17 | 3138 | -
rxn03892_c0: PPTT | Isopentenyldiphosphate + pendp => PPi + H+ + all-trans-Hexaprenyl diphosphate | cytosol | 2.5.1.-, 2.5.1.33 | 559 | -
rxn03891_c0: trans-hexaprenyltranstransferase | Isopentenyldiphosphate + all-trans-Hexaprenyl diphosphate => PPi + H+ + all-trans-Heptaprenyl diphosphate | cytosol | 2.5.1.-, 2.5.1.30 | 559 | -
rxn05252_c0: FACOAL170(ISO) | ATP + CoA + fa11 => PPi + AMP + fa11coa | cytosol | 6.2.1.3 | 2502 or 3251 or 2279 or 2454 or 744 or 2455 or 781 | -
rxn08808_c0: Lysophospholipase L1 (2-acylglycerophosphoethanolamine, n-C18:0) (periplasm) | H2O + H+ + L-2-Lysophosphatidylethanolamine => Glycerophosphoethanolamine + ocdca | cytosol | 3.1.1.5 | 465 or 1262 or 2939 | -
rxn05361_c0: 4-methyl-3-hydroxy-hexanoyl-ACP hydro-lyase | 4-methyl-3-hydroxy-hexanoyl-ACP <=> H2O + 4-methyl-trans-hex-2-enoyl-ACP | cytosol | 4.2.1.0 | 988 or 1960 | -
rxn10309_c0: stearoyl-lipoteichoic acid synthesis (n=24), linked, N-acetylglucosamine substituted | 24 UDP-N-acetylglucosamine + Stearoyllipoteichoic acid (n=24), linked, unsubstituted <=> 24 UDP + Stearoyllipoteichoic acid (n=24), linked, N-acetyl-D-glucosamine | cytosol | 2.7.8.- | 953 | -
rxn05249_c0: FACOAL150(ISO) | ATP + CoA + fa3 => PPi + AMP + fa3coa | cytosol | 6.2.1.3 | 2502 or 3251 or 2279 or 2454 or 744 or 2455 or 781 | -
rxn01480_c0: 3-Hydroxy-2-methylpropanoate:NAD+ oxidoreductase | NAD + 3-Hydroxyisobutyrate <=> NADH + H+ + 3-Oxo-2-methylpropanoate | cytosol | 1.1.1.31 | 1681 or 1248 or 555 or 3218 | -
rxn00671_c0: 2-Methyl-3-oxopropanoate:NAD+ oxidoreductase (CoA-propanoylating) | NAD + CoA + 3-Oxo-2-methylpropanoate <=> NADH + CO2 + Propionyl-CoA | cytosol | 1.2.1.27 | 3217 | -
rxn01241_c0: Dihydrolipoamide:NAD+ oxidoreductase | NAD + Dihydrolipoamide <=> NADH + H+ + Lipoamide | cytosol | 1.8.1.4 | 2898 | -
rxn10315_c0: isohexadecanoyl-lipoteichoic acid synthesis (n=24), linked, N-acetylglucosamine substituted | 24 UDP-N-acetylglucosamine + Isohexadecanoyllipoteichoic acid (n=24), linked, unsubstituted <=> 24 UDP + Isohexadecanoyllipoteichoic acid (n=24), linked, N-acetyl-D-glucosamine | cytosol | 2.7.8.- | 953 | -
rxn08819_c0: Lysophospholipase L2 (2-acylglycerophosphotidate, n-C14:1) | H2O + 2-tetradec-7-enoyl-sn-glycerol 3-phosphate => 2 H+ + Glycerol-3-phosphate + tetradecenoate | cytosol | 3.1.1.5 | 465 or 1262 or 2939 | -
rxn08898_c0: murein D,D-endopeptidase (murein4px4px4p) (periplasm) | H2O + three disacharide linked murein units (tetrapeptide crosslinked tetrapeptide (A2pm->D-ala) & tetrapeptide corsslinked tetrapeptide (A2pm->D-ala)) (middle of chain) <=> three disacharide linked murein units (tetrapeptide crosslinked tetrapeptide (A2pm->D-ala), one uncrosslinked tetrapaptide) (middle of chain) | cytosol | - | 1771 or 1826 | -
rxn08294_c0: diacylglycerol kinase (n-C12:0) | ATP + 1,2-Diacyl-sn-glycerol didodecanoyl => ADP + 1,2-didodecanoyl-sn-glycerol 3-phosphate | cytosol | 2.7.1.107 | 2042 or 292 | -
rxn08306_c0: CDP-diacylglycerol synthetase (n-C12:0) | CTP + 1,2-didodecanoyl-sn-glycerol 3-phosphate => PPi + H+ + CDP-1,2-didodecanoylglycerol | cytosol | 2.7.7.41 | 983 | -
rxn09012_c0: nucleoside-triphosphatase (XTP) | H2O + XTP => Phosphate + H+ + XDP | cytosol | 3.6.1.-, 3.6.1.15 | 3869 | -
rxn08667_c0: Gp4G hydrolase | H2O + GppppG <=> 2 GDP | cytosol | - | 759 | -
rxn01285_c0: (R,R)-tartrate carboxy-lyase (D-glycerate-forming) | H+ + Tartrate => CO2 + Glycerate | cytosol | 4.1.1.73 | 2019 | -
rxn03409_c0: Undecaprenyl-diphospho-N-acetylmuramoyl-(N-acetylglucosamine)- | ATP + NH3 + Undecaprenyl-diphospho-N-acetylmuramoyl--N-acetylglucosamine-L-ala-D-glu-meso-2-6-diaminopimeloyl-D-ala-D-ala => ADP + Phosphate + H+ + Undecaprenyl-diphospho-N-acetylmuramoyl-(N-acetylglucosamine)-L-alanyl-D-glutaminyl-meso-2,6-diaminopimeloyl-D-alanyl-D-alanine | cytosol | 6.3.1.2 | 3079 | -
rxn08942_c0: Maltodextrin phosphorylase (maltohexaose) | Phosphate + Maltohexaose <=> Glucose-1-phosphate + Maltopentaose | cytosol | - | 1473 | -
rxn08941_c0: Maltodextrin phosphorylase (maltopentaose) | Phosphate + Maltopentaose <=> Glucose-1-phosphate + Maltotetraose | cytosol | - | 1473 | -
rxn05740_c0: 1,4-alpha-glucan-branching enzyme | Phosphate + Glycogen <=> Glucose-1-phosphate + glycogen(n-1) | cytosol | - | 1473 | -
rxn08615_c0: glycogen synthase (ADPGlc) | ADPglucose + glycogen(n-1) <=> ADP + Glycogen | cytosol | 2.4.1.21 | 228 | -
rxn07977_c0: 3-hydroxyacyl-[acyl-carrier-protein] dehydratase (n-C14:1) | (R)-3-hydroxy-cis-myristol-7-eoyl-[acyl-carrier protein] <=> H2O + trans-3-cis-7-myristoleoyl-[acyl-carrier protein] | cytosol | 4.2.1.61 | 988 or 1960 | -
rxn00231_c0: Acetamide amidohydrolase | H2O + Acetamide => NH3 + Acetate | cytosol | 3.5.1.4 | 3639 | -
rxn10308_c0: myristoyl-lipoteichoic acid synthesis (n=24), linked, N-acetylglucosamine substituted | 24 UDP-N-acetylglucosamine + Myristoyllipoteichoic acid (n=24), linked, unsubstituted <=> 24 UDP + Myristoyllipoteichoic acid (n=24), linked, N-acetyl-D-glucosamine | cytosol | 2.7.8.- | 953 | -
rxn06526_c0: protein-dithiol:NADP+ oxidoreductase | NADP + Protein dithiol <=> NADPH + H+ + Protein disulfide | cytosol | 1.8.1.8 | 3818 | -
rxn00950_c0: Cystathionine L-homocysteine-lyase (deaminating) | H2O + Cystathionine => NH3 + Pyruvate + Homocysteine | cytosol | 4.4.1.8 | 3075 | -
rxn08131_c0: 4-amino-2-methyl-5-phosphomethylpyrimidine synthetase | H2O + NAD + AIR <=> NADH + 2 Formate + 4 H+ + 4-Amino-5-phosphomethyl-2-methylpyrimidine | cytosol | - | 92 | -
rxn10255_c0: isotetradecanoyl-Diacylglycerol kinase | ATP + 1,2-Diisotetradecanoyl-sn-glycerol <=> ADP + 1,2-diisotetradecanoyl-sn-glycerol 3-phosphate | cytosol | 2.7.1.107 | 2042 or 292 | -
rxn10222_c0: isotetradecanoyl-phosphatidate cytidylyltransferase | CTP + 1,2-diisotetradecanoyl-sn-glycerol 3-phosphate => PPi + H+ + CDP-1,2-diisotetradecanoylglycerol | cytosol | 2.7.7.41 | 983 | -
rxn10312_c0: isotetradecanoyl-lipoteichoic acid synthesis (n=24), linked, N-acetylglucosamine substituted | 24 UDP-N-acetylglucosamine + Isotetradecanoyllipoteichoic acid (n=24), linked, unsubstituted <=> 24 UDP + Isotetradecanoyllipoteichoic acid (n=24), linked, N-acetyl-D-glucosamine | cytosol | 2.7.8.- | 953 | -
rxn00104_c0: polyphosphate kinase | ATP + PPi + H+ <=> ADP + Triphosphate | cytosol | 2.7.4.1 | 850 | -
rxn00106_c0: Triphosphate phosphohydrolase | H2O + Triphosphate => Phosphate + PPi + 2 H+ | cytosol | 3.6.1.1, 3.6.1.25 | 624 | -
rxn10052_c0: adenylate kinase (Inorganic triphosphate) | AMP + Triphosphate <=> ADP + PPi | cytosol | - | 2561 | -
rxn42230_c0 | 2 ATP + Reduced-Flavoproteins + 2 Cbi(II) <=> 3 H+ + 2 Triphosphate + 2 Adenosyl cobinamide + Oxidized-Flavoproteins | cytosol | 2.5.1.17 | 1579 | -
rxn09014_c0: Nucleoside triphosphate pyrophosphorylase (dttp) | H2O + TTP => PPi + 2 H+ + dTMP | cytosol | 3.6.1.- | 775 | -
rxn08295_c0: diacylglycerol kinase (n-C14:0) | ATP + 1,2-Diacyl-sn-glycerol ditetradecanoyl => ADP + 1,2-ditetradecanoyl-sn-glycerol 3-phosphate | cytosol | 2.7.1.107 | 2042 or 292 | -
rxn03194_c0: (S)-2-Aceto-2-hydroxybutanoate pyruvate-lyase (carboxylating) | 2-Oxobutyrate + 2-Hydroxyethyl-ThPP <=> TPP + 2-Aceto-2-hydroxybutanoate | cytosol | 2.2.1.6 | 488 and 487 | -
rxn11663_c0: 4-(phosphonooxy)threonine:NAD oxidoreductase | NAD + 4-(Phosphonooxy)-threonine => NADH + CO2 + 3-Amino-2-oxopropyl phosphate | cytosol | 1.1.1.262 | 762 | -
rxn08298_c0: diacylglycerol kinase (n-C16:1) | ATP + 1,2-Diacyl-sn-glycerol dihexadec-9-enoyl => ADP + 1,2-dihexadec-9-enoyl-sn-glycerol 3-phosphate | cytosol | 2.7.1.107 | 2042 or 292 | -
rxn08310_c0: CDP-diacylglycerol synthetase (n-C16:1) | CTP + 1,2-dihexadec-9-enoyl-sn-glycerol 3-phosphate => PPi + H+ + CDP-1,2-dihexadec-9-enoylglycerol | cytosol | 2.7.7.41 | 983 | -
rxn04132_c0: rxn04132 | H2O + 5-Hydroxyisourate => CO2 + H+ + (R)-Allantoin | cytosol | - | - | -
rxn04133_c0: rxn04133 | H2O + 5-Hydroxyisourate => CO2 + H+ + Allantoin | cytosol | - | - | -
rxn23589_c0: RXN-13329 | NH3 + Glyoxalate => H2O + Iminoglycine | cytosol | - | - | -
rxn08502_e0: enterobactin Fe(III) binding (spontaneous) | Enterobactin + fe3 => Fe-enterochlin | extracellular | - | - | -
rxn05294_c0: DNA synthesis | 0.516638 dATP + 0.516638 dGTP + 0.516638 dCTP + 0.516638 TTP => DNA + 2.06655 PPi | cytosol | - | 3091 or 714 or 1627 or 3393 or 3826 or 3249 or (1637 and 184 and 992 and 1381 and 3 and 3545 and 1778 and 2108 and 1380 and 1 and 1843 and 1670 and 2568) | -
rxn05295_c0: mRNA synthesis | 0.524496 ATP + 0.644609 GTP + 0.400378 CTP + 0.432409 UTP => mRNA + 2.00189 PPi | cytosol | - | (3612 or 3611) and 2623 and 713 and 3468 and (3612 or 3611) and 1698 and 2457 | -
bio2: biomass | ATP + H2O => H+ + ADP + Phosphate | cytosol | - | - | -
rxn04969_c0: benzoate,NADH:oxygen oxidoreductase (1,2-hydroxylating) | NADH + O2 + H+ + Benzoate => NAD + 1,2-Dihydroxycyclohexa-3,5-diene-1-carboxylate | cytosol | 1.14.12.10 | - | -
rxn00591_c0: 1,6-dihydroxycyclohexa-2,4-diene-1-carboxylate:NAD+ oxidoreductase | NAD + 1,2-Dihydroxycyclohexa-3,5-diene-1-carboxylate => NADH + CO2 + Catechol | cytosol | 1.3.1.25 | - | -
rxn04943_c0: L-iditol:NAD+ 2-oxidoreductase | NAD + L-Iditol <=> NADH + H+ + L-Sorbose | cytosol | 1.1.1.14 | - | -
rxn00973_c0: citrate hydroxymutase | Citrate <=> Isocitrate | cytosol | 4.2.1.3 | - | -
rxn06550_c0: [Pyruvate kinase] phosphate phosphohydrolase | H2O + [Pyruvate kinase] phosphate <=> Phosphate + H+ + [Pyruvate kinase] | cytosol | 3.1.3.49 | - | -
rxn01141_c0: N,N-Dimethylglycine:oxygen oxidoreductase (demethylating) | H2O + O2 + Dimethylglycine => H2O2 + Formaldehyde + Sarcosine | cytosol | 1.5.3.10 | - | -
rxn02850_c0: (+/-)-trans-acenaphthene-1,2-diol:NADP+ oxidoreductase | 2 NADP + (+/-)-trans-Acenaphthene-1,2-diol <=> 2 NADPH + 2 H+ + Acenaphthoquinone | cytosol | 1.10.1.1 | - | -
rxn06680_c0: ATP:[isocitrate dehydrogenase (NADP+)] phosphotransferase | ATP + [Isocitrate dehydrogenase (NADP+)] <=> ADP + H+ + [Isocitrate dehydrogenase (NADP+)] phosphate | cytosol | 2.7.11.5 | - | -
rxn30917_c0: RXN-7678 | Chlorophyll b + NADP => 7(1)-Hydroxychlorophyll a + NADPH + O2 | cytosol | - | - | -
rxn06672_c0: biotin-carboxyl-carrier-protein:carbon-dioxide ligase (ADP-forming) | ATP + H2CO3 + Holo-[carboxylase] => ADP + Phosphate + H+ + Carboxybiotin-carboxyl-carrier protein | cytosol | 6.3.4.14 | 3821 and 3423 and 3822 | -
rxn06673_c0: Acetyl-CoA:carbon-dioxide ligase (ADP-forming) | Acetyl-CoA + Carboxybiotin-carboxyl-carrier protein => Malonyl-CoA + Holo-[carboxylase] | cytosol | 6.4.1.2 | 993 and 2443 | -
rxn08521_c0: reduced-riboflavin:NAD+ oxidoreductase | NADH + 2 H+ + Riboflavin <=> NAD + Reduced riboflavin | cytosol | 1.5.1.30, 1.5.1.41 | 3498 | -
rxn03976_c0: reduced-riboflavin:NADP+ oxidoreductase | NADP + Reduced riboflavin <=> NADPH + 2 H+ + Riboflavin | cytosol | 1.5.1.30, 1.5.1.41 | 3498 | -
rxn05937_c0: Ferredoxin:NADP+ oxidoreductase | NADP + H+ + Reducedferredoxin <=> NADPH + Oxidizedferredoxin | cytosol | 1.18.1.2 | 2566 | -
rxn14159_c0: Ferredoxin:NADP+ oxidoreductase | NADPH + 2 Oxidizedferredoxin => NADP + H+ + 2 Reducedferredoxin | cytosol | 1.18.1.2 | 2566 | -